A KEGG organism pathway
Organism: Acetohalobium arabaticum (Prokaryotes > Bacteria > Clostridia > Acetohalobium)
Derived from the reference map by orthology, which does not show that the pathway is active here.

## Reaction sequence 1
1) Pyruvate => (S)-2-Acetolactate. (S)-2-Acetolactate + CO2 <=> 2 Pyruvate (R00226, EC 2.2.1.6). Catalysed by acetolactate synthase I/II/III large subunit: Acear_0205, Acear_0636; acetolactate synthase I/III small subunit: Acear_0206, Acear_0637.
2) (S)-2-Acetolactate <=> 3-Hydroxy-3-methyl-2-oxobutanoic acid (R05071, EC 1.1.1.86). Catalysed by ketol-acid reductoisomerase: Acear_0207.
3) 3-Hydroxy-3-methyl-2-oxobutanoic acid => (R)-2,3-Dihydroxy-3-methylbutanoate. (R)-2,3-Dihydroxy-3-methylbutanoate + NADP+ <=> 3-Hydroxy-3-methyl-2-oxobutanoic acid + NADPH + H+ (R04440, EC 1.1.1.86). Catalysed by ketol-acid reductoisomerase: Acear_0207.
- Alternative to steps 2-3: (S)-2-Acetolactate => (R)-2,3-Dihydroxy-3-methylbutanoate. (R)-2,3-Dihydroxy-3-methylbutanoate + NADP+ <=> (S)-2-Acetolactate + NADPH + H+ (R04439, EC 1.1.1.86). Catalysed by ketol-acid reductoisomerase: Acear_0207.
4) (R)-2,3-Dihydroxy-3-methylbutanoate => 3-Methyl-2-oxobutanoic acid. (R)-2,3-Dihydroxy-3-methylbutanoate <=> 3-Methyl-2-oxobutanoic acid + H2O (R04441, EC 4.2.1.9). Catalysed by dihydroxy-acid dehydratase: Acear_0204, Acear_1923.
5) 3-Methyl-2-oxobutanoic acid <=> L-Valine. L-Valine + 2-Oxoglutarate <=> 3-Methyl-2-oxobutanoic acid + L-Glutamate (R01214, EC 2.6.1.42). Catalysed by branched-chain amino acid aminotransferase: Acear_1067, Acear_2307.
6) New starting compound: 2-Oxobutanoate => (S)-2-Aceto-2-hydroxybutanoate. Pyruvate + 2-Oxobutanoate <=> (S)-2-Aceto-2-hydroxybutanoate + CO2 (R08648, EC 2.2.1.6). Catalysed by acetolactate synthase I/II/III large subunit: Acear_0205, Acear_0636; acetolactate synthase I/III small subunit: Acear_0206, Acear_0637.
7) (S)-2-Aceto-2-hydroxybutanoate <=> (R)-3-Hydroxy-3-methyl-2-oxopentanoate (R05069, EC 1.1.1.86). Catalysed by ketol-acid reductoisomerase: Acear_0207.
8) (R)-3-Hydroxy-3-methyl-2-oxopentanoate => (R)-2,3-Dihydroxy-3-methylpentanoate. (R)-2,3-Dihydroxy-3-methylpentanoate + NADP+ <=> (R)-3-Hydroxy-3-methyl-2-oxopentanoate + NADPH + H+ (R05068, EC 1.1.1.86). Catalysed by ketol-acid reductoisomerase: Acear_0207.
9) (R)-2,3-Dihydroxy-3-methylpentanoate => (S)-3-Methyl-2-oxopentanoic acid. (R)-2,3-Dihydroxy-3-methylpentanoate <=> (S)-3-Methyl-2-oxopentanoic acid + H2O (R05070, EC 4.2.1.9). Catalysed by dihydroxy-acid dehydratase: Acear_0204, Acear_1923.
10) (S)-3-Methyl-2-oxopentanoic acid <=> L-Isoleucine. L-Isoleucine + 2-Oxoglutarate <=> (S)-3-Methyl-2-oxopentanoic acid + L-Glutamate (R02199, EC 2.6.1.42). Catalysed by branched-chain amino acid aminotransferase: Acear_1067, Acear_2307.

## Reaction sequence 2
1) L-Glutamate => N-Acetyl-L-glutamate. Acetyl-CoA + L-Glutamate <=> CoA + N-Acetyl-L-glutamate (R00259, EC 2.3.1.1). Catalysed by glutamate N-acetyltransferase / amino-acid N-acetyltransferase: N-acetylglutamate synthase (Acear_1551).
2) N-Acetyl-L-glutamate => N-Acetyl-L-glutamate 5-phosphate. ATP + N-Acetyl-L-glutamate <=> ADP + N-Acetyl-L-glutamate 5-phosphate (R02649, EC 2.7.2.8). Catalysed by acetylglutamate kinase: Acear_1550.
3) N-Acetyl-L-glutamate 5-phosphate => N-Acetyl-L-glutamate 5-semialdehyde. N-Acetyl-L-glutamate 5-semialdehyde + Orthophosphate + NADP+ <=> N-Acetyl-L-glutamate 5-phosphate + NADPH + H+ (R03443, EC 1.2.1.38). Catalysed by N-acetyl-gamma-glutamyl-phosphate reductase: Acear_1552.
4) N-Acetyl-L-glutamate 5-semialdehyde => N-Acetylornithine. N-Acetylornithine + 2-Oxoglutarate <=> N-Acetyl-L-glutamate 5-semialdehyde + L-Glutamate (R02283, EC 2.6.1.11). Catalysed by acetylornithine/N-succinyldiaminopimelate aminotransferase: Acear_1549.
5) N-Acetylornithine => L-Ornithine. N-Acetylornithine + L-Glutamate <=> L-Ornithine + N-Acetyl-L-glutamate (R02282, EC 2.3.1.35). Catalysed by glutamate N-acetyltransferase / amino-acid N-acetyltransferase: N-acetylglutamate synthase.

## Reaction sequence 3
1) Oxaloacetate + Acetyl-CoA => Citrate. Citrate + CoA <=> Acetyl-CoA + H2O + Oxaloacetate (R00351, EC 2.3.3.5). Catalysed by 2-methylcitrate synthase: Acear_0522.
2) Citrate => Isocitrate. Citrate <=> cis-Aconitate + H2O (R01325, EC 4.2.1.3). Catalysed by aconitate hydratase 2 / 2-methylisocitrate dehydratase: Acear_2049. Then: Isocitrate <=> cis-Aconitate + H2O (R01900, EC 4.2.1.3). Catalysed by aconitate hydratase 2 / 2-methylisocitrate dehydratase: Acear_2049. Alternatively: Citrate <=> Isocitrate (R01324, EC 4.2.1.3). Catalysed by aconitate hydratase 2 / 2-methylisocitrate dehydratase: Acear_2049.
3) Isocitrate => 2-Oxoglutarate. Isocitrate + NAD+ <=> 2-Oxoglutarate + CO2 + NADH + H+ (R00709, EC 1.1.1.41). Catalysed by isocitrate dehydrogenase (NAD+): Acear_2053.

## Reaction sequence 4
1) 3-Methyl-2-oxobutanoic acid + Acetyl-CoA => alpha-Isopropylmalate. alpha-Isopropylmalate + CoA <=> Acetyl-CoA + 3-Methyl-2-oxobutanoic acid + H2O (R01213, EC 2.3.3.13). Catalysed by 2-isopropylmalate synthase: Acear_0208, Acear_0212.
2) alpha-Isopropylmalate => (2R,3S)-3-Isopropylmalate. alpha-Isopropylmalate <=> 2-Isopropylmaleate + H2O (R03968, EC 4.2.1.33). Catalysed by 3-isopropylmalate/(R)-2-methylmalate dehydratase large subunit: Acear_0209; 3-isopropylmalate/(R)-2-methylmalate dehydratase small subunit: Acear_0210. Then: (2R,3S)-3-Isopropylmalate <=> 2-Isopropylmaleate + H2O (R04001, EC 4.2.1.33). Catalysed by 3-isopropylmalate/(R)-2-methylmalate dehydratase large subunit: Acear_0209; 3-isopropylmalate/(R)-2-methylmalate dehydratase small subunit: Acear_0210.
3) (2R,3S)-3-Isopropylmalate => 4-Methyl-2-oxopentanoate. (2R,3S)-3-Isopropylmalate + NAD+ <=> (2S)-2-Isopropyl-3-oxosuccinate + NADH + H+ (R04426, EC 1.1.1.85). Catalysed by 3-isopropylmalate dehydrogenase: Acear_0211. Then: 4-Methyl-2-oxopentanoate + CO2 <=> (2S)-2-Isopropyl-3-oxosuccinate (R01652). Non-enzymatic.

## Reaction sequence 5 (genes listed for only part of it)
1) Pyruvate => (R)-2-Methylmalate. Reaction R07399. No gene is listed for this step.
2) (R)-2-Methylmalate => 2-Methylmaleate. (R)-2-Methylmalate <=> 2-Methylmaleate + H2O (R03896, EC 4.2.1.35). Catalysed by 3-isopropylmalate/(R)-2-methylmalate dehydratase large subunit: Acear_0209; 3-isopropylmalate/(R)-2-methylmalate dehydratase small subunit: Acear_0210.
3) 2-Methylmaleate => D-erythro-3-Methylmalate. 2-Methylmaleate + H2O <=> D-erythro-3-Methylmalate (R03898, EC 4.2.1.35). Catalysed by 3-isopropylmalate/(R)-2-methylmalate dehydratase large subunit: Acear_0209; 3-isopropylmalate/(R)-2-methylmalate dehydratase small subunit: Acear_0210.
4) D-erythro-3-Methylmalate => 2-Oxobutanoate. 2-Oxobutanoate + CO2 + NADH + H+ <=> D-erythro-3-Methylmalate + NAD+ (R00994, EC 1.1.1.85). Catalysed by 3-isopropylmalate dehydrogenase: Acear_0211.

## Further reactions
- L-Aspartate => 4-Phospho-L-aspartate. ATP + L-Aspartate <=> ADP + 4-Phospho-L-aspartate (R00480, EC 2.7.2.4). Catalysed by aspartate kinase: Acear_1070, Acear_1576.
- 4-Phospho-L-aspartate => L-Aspartate 4-semialdehyde. L-Aspartate 4-semialdehyde + Orthophosphate + NADP+ <=> 4-Phospho-L-aspartate + NADPH + H+ (R02291, EC 1.2.1.11). Catalysed by aspartate-semialdehyde dehydrogenase: Acear_1577.
- Links 2-Oxoglutarate + L-Phenylalanine and L-Glutamate + Phenylpyruvate. L-Phenylalanine + 2-Oxoglutarate <=> Phenylpyruvate + L-Glutamate (R00694, EC 2.6.1.1). Catalysed by aspartate aminotransferase: Acear_1878.
- Links 2-Oxoglutarate + L-Tyrosine and L-Glutamate + 3-(4-Hydroxyphenyl)pyruvate. L-Tyrosine + 2-Oxoglutarate <=> 3-(4-Hydroxyphenyl)pyruvate + L-Glutamate (R00734, EC 2.6.1.1). Catalysed by aspartate aminotransferase: Acear_1878.
- 2-Oxoglutarate => Succinyl-CoA. 2 Reduced ferredoxin + Succinyl-CoA + CO2 + 2 H+ <=> 2 Oxidized ferredoxin + 2-Oxoglutarate + CoA (R01197, EC 1.2.7.11, 1.2.7.3). Catalysed by 2-oxoglutarate/2-oxoacid ferredoxin oxidoreductase subunit alpha: Acear_0454; 2-oxoglutarate/2-oxoacid ferredoxin oxidoreductase subunit beta: Acear_0455; 2-oxoglutarate ferredoxin oxidoreductase subunit delta: Acear_0453; 2-oxoglutarate ferredoxin oxidoreductase subunit gamma: Acear_0456.
- 2-Oxoglutarate => Succinyl-CoA. 2-Oxoglutarate + CoA + NAD+ <=> Succinyl-CoA + CO2 + NADH + H+ (R08549, EC 1.2.1.105). Catalysed by dihydrolipoyl dehydrogenase: Acear_0640.
- 2-Oxoadipate => Glutaryl-CoA. 2-Oxoadipate + CoA + NAD+ <=> Glutaryl-CoA + CO2 + NADH + H+ (R01933, EC 1.2.1.-). Catalysed by dihydrolipoyl dehydrogenase: Acear_0640.
- 2-Oxoadipate <=> L-2-Aminoadipate. L-2-Aminoadipate + 2-Oxoglutarate <=> 2-Oxoadipate + L-Glutamate (R01939, EC 2.6.1.39). Catalysed by 2-aminoadipate transaminase: Acear_0201.
- Pyruvate => Acetyl-CoA. Pyruvate + CoA + NAD+ <=> Acetyl-CoA + CO2 + NADH + H+ (R00209, EC 1.2.1.104). Catalysed by dihydrolipoyl dehydrogenase: Acear_0640.
- Pyruvate => Acetyl-CoA. 2 Reduced ferredoxin + Acetyl-CoA + CO2 + 2 H+ <=> 2 Oxidized ferredoxin + Pyruvate + CoA (R01196, EC 1.2.7.1, 1.2.7.11). Catalysed by pyruvate ferredoxin oxidoreductase alpha subunit: Acear_0036; pyruvate ferredoxin oxidoreductase beta subunit: Acear_0037; pyruvate ferredoxin oxidoreductase delta subunit: Acear_0035; pyruvate ferredoxin oxidoreductase gamma subunit: Acear_0034; 2-oxoglutarate/2-oxoacid ferredoxin oxidoreductase subunit alpha: Acear_0454; 2-oxoglutarate/2-oxoacid ferredoxin oxidoreductase subunit beta: Acear_0455.
- 3-Methyl-2-oxobutanoic acid => 2-Methylpropanoyl-CoA. 3-Methyl-2-oxobutanoic acid + CoA + NAD+ <=> 2-Methylpropanoyl-CoA + CO2 + NADH + H+ (R01210, EC 1.2.1.25). Catalysed by dihydrolipoyl dehydrogenase: Acear_0640.
- 2-Oxobutanoate => Propanoyl-CoA. 2 Oxidized ferredoxin + 2-Oxobutanoate + CoA <=> 2 Reduced ferredoxin + Propanoyl-CoA + CO2 + 2 H+ (R01199, EC 1.2.7.1). Catalysed by pyruvate ferredoxin oxidoreductase alpha subunit: Acear_0036; pyruvate ferredoxin oxidoreductase beta subunit: Acear_0037; pyruvate ferredoxin oxidoreductase delta subunit: Acear_0035; pyruvate ferredoxin oxidoreductase gamma subunit: Acear_0034.
- 2-Oxobutanoate <=> (S)-2-Aminobutanoate. (S)-2-Aminobutanoate + 2-Oxoglutarate <=> 2-Oxobutanoate + L-Glutamate (R10991, EC 2.6.1.42). Catalysed by branched-chain amino acid aminotransferase: Acear_1067, Acear_2307.
- (S)-3-Methyl-2-oxopentanoic acid => (S)-2-Methylbutanoyl-CoA. (S)-3-Methyl-2-oxopentanoic acid + CoA + NAD+ <=> (S)-2-Methylbutanoyl-CoA + CO2 + NADH + H+ (R03171, EC 1.2.1.25). Catalysed by dihydrolipoyl dehydrogenase: Acear_0640.
- Oxaloacetate <=> L-Aspartate. L-Aspartate + 2-Oxoglutarate <=> Oxaloacetate + L-Glutamate (R00355, EC 2.6.1.1). Catalysed by aspartate aminotransferase: Acear_1878.
- alpha-Isopropylmalate => (2R,3S)-3-Isopropylmalate. (2R,3S)-3-Isopropylmalate <=> alpha-Isopropylmalate (R10170, EC 4.2.1.33). Catalysed by 3-isopropylmalate/(R)-2-methylmalate dehydratase large subunit: Acear_0209; 3-isopropylmalate/(R)-2-methylmalate dehydratase small subunit: Acear_0210.
- (2R,3S)-3-Isopropylmalate => 4-Methyl-2-oxopentanoate. (2R,3S)-3-Isopropylmalate + NAD+ <=> 4-Methyl-2-oxopentanoate + CO2 + NADH + H+ (R10052, EC 1.1.1.85). Catalysed by 3-isopropylmalate dehydrogenase: Acear_0211.
- 4-Methyl-2-oxopentanoate <=> L-Leucine. L-Leucine + 2-Oxoglutarate <=> 4-Methyl-2-oxopentanoate + L-Glutamate (R01090, EC 2.6.1.42). Catalysed by branched-chain amino acid aminotransferase: Acear_1067, Acear_2307.
- 4-Methyl-2-oxopentanoate => 3-Methylbutanoyl-CoA. 4-Methyl-2-oxopentanoate + CoA + NAD+ <=> 3-Methylbutanoyl-CoA + CO2 + NADH + H+ (R01651, EC 1.2.1.25). Catalysed by dihydrolipoyl dehydrogenase: Acear_0640.
- L-Alanine <=> Pyruvate. L-Alanine + Glyoxylate <=> Pyruvate + Glycine (R00369, EC 2.6.1.-). Catalysed by 2-aminoadipate transaminase: Acear_0201.
- 2-(2'-Methylthio)ethylmalic acid <=> 3-(2'-Methylthio)ethylmalic acid (R08620, EC 4.2.1.170). Catalysed by 3-isopropylmalate/(R)-2-methylmalate dehydratase large subunit: Acear_0209.
- Links 2-Oxo-5-methylthiopentanoic acid and Homomethionine. 2-Oxo-5-methylthiopentanoic acid + L-Amino acid <=> Homomethionine + 2-Oxo acid (R08622, EC 2.6.1.-). Catalysed by branched-chain amino acid aminotransferase: Acear_1067, Acear_2307.
- 2-(3'-Methylthio)propylmalic acid <=> 3-(3'-Methylthio)propylmalic acid (R08624, EC 4.2.1.170). Catalysed by 3-isopropylmalate/(R)-2-methylmalate dehydratase large subunit: Acear_0209.
- Links 2-Oxo-6-methylthiohexanoic acid and Dihomomethionine. 2-Oxo-6-methylthiohexanoic acid + L-Amino acid <=> Dihomomethionine + 2-Oxo acid (R08626, EC 2.6.1.-). Catalysed by branched-chain amino acid aminotransferase: Acear_1067, Acear_2307.
- 2-(4'-Methylthio)butylmalic acid <=> 3-(4'-Methylthio)butylmalic acid (R08628, EC 4.2.1.170). Catalysed by 3-isopropylmalate/(R)-2-methylmalate dehydratase large subunit: Acear_0209.
- 2-(5'-Methylthio)pentylmalic acid <=> 3-(5'-Methylthio)pentylmalic acid (R08634, EC 4.2.1.170). Catalysed by 3-isopropylmalate/(R)-2-methylmalate dehydratase large subunit: Acear_0209.
- 2-(6'-Methylthio)hexylmalic acid <=> 3-(6'-Methylthio)hexylmalic acid (R08641, EC 4.2.1.170). Catalysed by 3-isopropylmalate/(R)-2-methylmalate dehydratase large subunit: Acear_0209.
- 2-(7'-Methylthio)heptylmalic acid <=> 3-(7'-Methylthio)heptylmalic acid (R08645, EC 4.2.1.170). Catalysed by 3-isopropylmalate/(R)-2-methylmalate dehydratase large subunit: Acear_0209.

The pathway described above: 2-Oxocarboxylic acid metabolism - Acetohalobium arabaticum
KEGG pathway aar01210
Class: Pathway map

2-Oxocarboxylic acids, also called 2-oxo acids and alpha-keto acids, are the most elementary set of metabolites that includes pyruvate (2-oxopropanoate), 2-oxobutanoate, oxaloacetate (2-oxosuccinate) and 2-oxoglutarate. This diagram illustrates the architecture of chain extension and modification reaction modules for 2-oxocarboxylic acids. The chain extension module RM001 is a tricarboxylic pathway where acetyl-CoA derived carbon is used to extend the chain length by one. The chain modification modules RM002 (including RM032) and RM033, together with a reductive amination step (RC00006 or RC00036), generate basic and branched-chain amino acids, respectively. The modification module RM030 is used in the biosynthesis of glucosinolates, a class of plant secondary metabolites, for conversion to oxime followed by addition of thio-glucose moiety. Furthermore, the chain extension from 2-oxoadipate to 2-oxosuberate is followed by coenzyme B biosynthesis in methonogenic archaea.

## Modules complete in this genome
- Valine/isoleucine biosynthesis, pyruvate => valine / 2-oxobutanoate => isoleucine (M00019)
- Ornithine biosynthesis, glutamate => ornithine (M00028)
- Citrate cycle, first carbon oxidation, oxaloacetate => 2-oxoglutarate (M00010)
- Leucine biosynthesis, 2-oxoisovalerate => 2-oxoisocaproate (M00432)
- Pyruvate oxidation, pyruvate => acetyl-CoA (M00307)
